Clostridium difficile 630 (csbl/Jenior_CdifficileGENRE_2021): One carbon pool by folate
Organism: Clostridioides difficile 630
12 reactions and 8 genes.
The model file names no subsystems; reactions are grouped by the subsystem or pathway that their identifiers have in BiGG, VMH, KEGG or MetaCyc, so a group may be only a fragment of its pathway.

- NADP + 5-Methyltetrahydrofolate <=> NADPH + H+ + 5-10-Methylenetetrahydrofolate in the cytosol. 5-methyltetrahydrofolate:NADP+ oxidoreductase (EC 1.5.1.20), encoded by 272563_._8_._peg_._759.
- NADP + 5-10-Methylenetetrahydrofolate <=> NADPH + 5-10-Methenyltetrahydrofolate in the cytosol. 5,10-methylenetetrahydrofolate:NADP+ oxidoreductase (EC 1.5.1.5), encoded by 272563_._8_._peg_._757 and 272563_._8_._peg_._757.
- H2O + 5-10-Methenyltetrahydrofolate <=> H+ + 10-Formyltetrahydrofolate in the cytosol. 5,10-Methenyltetrahydrofolate 5-hydrolase(decyclizing) (EC 3.5.4.9), encoded by 272563_._8_._peg_._755 or (272563_._8_._peg_._757 and 272563_._8_._peg_._757).
- NH3 + 5-10-Methenyltetrahydrofolate => 2 H+ + 5-Formiminotetrahydrofolate in the cytosol. 5-Formiminotetrahydrofolate ammonia-lyase (cyclizing) (EC 4.3.1.4), encoded by 272563_._8_._peg_._756.
- 2 H+ + Tetrahydrofolate + N-Formyl-GAR <=> H2O + 5-10-Methenyltetrahydrofolate + GAR in the cytosol. rxn03005 (EC 2.1.2.2), encoded by 272563_._8_._peg_._240.
- H2O + 5-10-Methenyltetrahydrofolate <=> H+ + 5-Formyltetrahydrofolate in the cytosol. S-Aminomethyldihydrolipoylprotein:(6S)-tetrahydrofolate aminomethyltransferase (ammonia-forming) (EC 2.1.2.10), encoded by 272563_._8_._peg_._240.
- L-Glutamate + 5-Formyltetrahydrofolate <=> H+ + Tetrahydrofolate + N-Formyl-L-glutamate in the cytosol. 5-Formyltetrahydrofolate:L-glutamate N-formiminotransferase (EC 2.1.2.5), encoded by 272563_._8_._peg_._2708.
- ATP + Formate + Tetrahydrofolate => ADP + Phosphate + 10-Formyltetrahydrofolate in the cytosol. Formate:tetrahydrofolate ligase (ADP-forming) (EC 6.3.4.3), encoded by 272563_._8_._peg_._755.
- NADP + Tetrahydrofolate <=> NADPH + H+ + Dihydrofolate in the cytosol. 5,6,7,8-Tetrahydrofolate:NADP+ oxidoreductase (EC 1.5.1.3), encoded by 272563_._8_._peg_._2946.
- NADP + Dihydrofolate <=> NADPH + H+ + Folate in the cytosol. Dihydrofolate:NADP+ oxidoreductase (EC 1.5.1.3), encoded by 272563_._8_._peg_._2946.
- ATP + 5-Formyltetrahydrofolate => ADP + Phosphate + 5-10-Methenyltetrahydrofolate in the cytosol. 5-Formyltetrahydrofolate cyclo-ligase (ADP-forming) (EC 6.3.3.2), encoded by 272563_._8_._peg_._3621.
- NAD + 5-Methyltetrahydrofolate <=> NADH + H+ + 5-10-Methylenetetrahydrofolate in the cytosol. 5-methyltetrahydrofolate:NAD+ oxidoreductase (EC 1.5.1.20), encoded by 272563_._8_._peg_._759.

Genes: 272563_._8_._peg_._759, 272563_._8_._peg_._757, 272563_._8_._peg_._2708, 272563_._8_._peg_._755, 272563_._8_._peg_._756, 272563_._8_._peg_._3621, 272563_._8_._peg_._240, 272563_._8_._peg_._2946